Histidine metabolism in Acinetobacter baumannii IS 58
Subsystem of AGORA2 Acinetobacter baumannii IS 58, a genome-scale metabolic model of Acinetobacter baumannii IS 58, version 2.01. It holds 17 reactions and 22 genes.

reaction | equation | compartment | EC | gene rule | PMID
ATP phosphoribosyltransferase | ATP + 5-Phospho-alpha-D-ribose 1-diphosphate => Diphosphate + 1-(5-Phosphoribosyl)-ATP | cytosol | 2.4.2.17 | 903914.3.2721_2.peg | -
phosphoribosyl-ATP pyrophosphatase | H2O + 1-(5-Phosphoribosyl)-ATP => H+ + Diphosphate + 1-(5-Phosphoribosyl)-AMP | cytosol | 3.6.1.31 | 903914.3.320_5_4.peg | -
phosphoribosyl-AMP cyclohydrolase | H2O + 1-(5-Phosphoribosyl)-AMP => 1-(5-Phosphoribosyl)-5-[(5-phosphoribosylamino)methylideneamino]imidazole-4-carboxamide | cytosol | 3.5.4.19 | 903914.3.320_5_4.peg | -
1-(5-phosphoribosyl)-5-[(5-phosphoribosylamino)methylideneamino)imidazole-4-carboxamide isomerase | 1-(5-Phosphoribosyl)-5-[(5-phosphoribosylamino)methylideneamino]imidazole-4-carboxamide <=> 5-[(5-phospho-1-deoxyribulos-1-ylamino)methylideneamino]-1-(5-phosphoribosyl)imidazole-4-carboxamide | cytosol | 5.3.1.16 | 903914.3.764_6.peg | -
Imidazole-glycerol-3-phosphate synthase | L-glutamine + 5-[(5-phospho-1-deoxyribulos-1-ylamino)methylideneamino]-1-(5-phosphoribosyl)imidazole-4-carboxamide => 5-Amino-1-(5-Phospho-D-ribosyl)imidazole-4-carboxamide + D-erythro-1-(Imidazol-4-yl)glycerol 3-phosphate + L-glutamate + H+ | cytosol | 2.4.2.- | 903914.3.767_7.peg | -
imidazoleglycerol-phosphate dehydratase | D-erythro-1-(Imidazol-4-yl)glycerol 3-phosphate => H2O + 3-(Imidazol-4-yl)-2-oxopropyl phosphate | cytosol | 4.2.1.19 | 903914.3.768_8.peg | -
Histidinol-phosphate aminotransferase (EC 2.6.1.9) | 2-Oxoglutarate + L-Histidinol phosphate <=> L-glutamate + 3-(Imidazol-4-yl)-2-oxopropyl phosphate | cytosol | 2.6.1.9 | 903914.3.1507_9.peg | -
histidinol-phosphatase | H2O + L-Histidinol phosphate => L-Histidinol + phosphate | cytosol | 3.1.3.15 | - | -
histidinol dehydrogenase | H2O + L-Histidinol + 2 NAD+ => 3 H+ + L-histidine + 2 NADH | cytosol | 1.1.1.23 | 903914.3.1506_15.peg | -
Histidase | L-histidine => Ammonium + Urocanate | cytosol | 4.3.1.3 | ACINIS58_RS07825 | -
Urocanase | H2O + Urocanate => 4-Imidazolone-5-propanoate | cytosol | 4.2.1.49 | ACINIS58_RS07820 | -
Imidazolonepropionase | 4-Imidazolone-5-propanoate + H2O => N-Formimidoyl-L-glutamate + H+ | cytosol | 3.5.2.7 | ACINIS58_RS07835 | -
formimidoylglutamase | N-Formimidoyl-L-glutamate + H2O + H+ => Formamide + L-glutamate | cytosol | 3.5.3.8 | ACINIS58_RS07840 | -
L-histidinol:NAD+ oxidoreductase | L-Histidinol + NAD+ <=> H+ + L-Histidinal + NADH | cytosol | - | ACINIS58_RS12330 | -
L-histidinal:NAD+ oxidoreductase | H2O + L-Histidinal + NAD+ => 2 H+ + L-histidine + NADH | cytosol | - | ACINIS58_RS12330 | -
Imidazole Acetaldeyde Dehydrogenase | H2O + imidazole-4-acetaldehyde + NAD+ => 2 H+ + imidazol-4-ylacetate + NADH | cytosol | 1.2.1.3 | ACINIS58_RS19145 or ACINIS58_RS10900 or ACINIS58_RS18020 or ACINIS58_RS19340 or ACINIS58_RS17355 or ACINIS58_RS06960 or ACINIS58_RS21360 | -
iad[c] amidohydrolase | H2O + Indole-3-acetamide => indole-3-acetate + Ammonium | cytosol | 3.5.1.4 | ACINIS58_RS12240 or ACINIS58_RS13645 or ACINIS58_RS23450 | -

Genes: 903914.3.2721_2.peg, ACINIS58_RS07840, ACINIS58_RS07825, 903914.3.1506_15.peg, ACINIS58_RS12330, 903914.3.1507_9.peg, 903914.3.767_7.peg, 903914.3.768_8.peg, ACINIS58_RS19145, ACINIS58_RS10900, ACINIS58_RS18020, ACINIS58_RS19340, ACINIS58_RS17355, ACINIS58_RS06960, ACINIS58_RS21360, ACINIS58_RS12240, ACINIS58_RS13645, ACINIS58_RS23450, ACINIS58_RS07835, 903914.3.320_5_4.peg, 903914.3.764_6.peg, ACINIS58_RS07820